Nitrogen metabolism in Homo sapiens
Subsystem of ecModel (SysBioChalmers/EnzymeConstrained_humanModels), a genome-scale metabolic model of Homo sapiens. It holds 14 reactions and 6 genes.

reaction | equation | compartment | EC | gene rule | PMID
(arm) | CO2 + H2O → pmet_HMR_5407 | extracellular | - | CA12 or CA2 or CA9 or NAE1 or CA5B or CA13 | -
(No1) | pmet_HMR_5407 + 6.6138e-11 prot_O43570 → carbonate | extracellular | - | CA12 | -
(reversible) (arm) | carbonate → pmet_HMR_5407_REV | extracellular | - | CA12 or CA2 or CA9 or NAE1 or CA5B or CA13 | -
(reversible) (No1) | 6.6138e-11 prot_O43570 + pmet_HMR_5407_REV → CO2 + H2O | extracellular | - | CA12 | -
(reversible) (No2) | 6.6138e-11 prot_P00918 + pmet_HMR_5407_REV → CO2 + H2O | extracellular | - | CA2 | -
(reversible) (No3) | 6.6138e-11 prot_Q16790 + pmet_HMR_5407_REV → CO2 + H2O | extracellular | - | CA9 | -
(reversible) (No4) | 6.6138e-11 prot_Q13564 + pmet_HMR_5407_REV → CO2 + H2O | extracellular | - | NAE1 | -
(reversible) (No5) | 6.6138e-11 prot_Q9Y2D0 + pmet_HMR_5407_REV → CO2 + H2O | extracellular | - | CA5B | -
(reversible) (No6) | 6.6138e-11 prot_Q8N1Q1 + pmet_HMR_5407_REV → CO2 + H2O | extracellular | - | CA13 | -
(No2) | pmet_HMR_5407 + 6.6138e-11 prot_P00918 → carbonate | extracellular | - | CA2 | -
(No3) | pmet_HMR_5407 + 6.6138e-11 prot_Q16790 → carbonate | extracellular | - | CA9 | -
(No4) | pmet_HMR_5407 + 6.6138e-11 prot_Q13564 → carbonate | extracellular | - | NAE1 | -
(No5) | 6.6138e-11 prot_Q9Y2D0 + pmet_HMR_5407 → carbonate | extracellular | - | CA5B | -
(No6) | pmet_HMR_5407 + 6.6138e-11 prot_Q8N1Q1 → carbonate | extracellular | - | CA13 | -

Genes: CA12, CA2, CA9, NAE1, CA5B, CA13